2014_05_20_model (marichards/methanococcus): One carbon pool by folate
Organism: an organism or community that the file does not name
3 reactions and 1 gene.
The model file names no subsystems; reactions are grouped by the subsystem or pathway that their identifiers have in BiGG, VMH, KEGG or MetaCyc, so a group may be only a fragment of its pathway.

reaction | equation | compartment | EC | gene rule | PMID
rxn00686_c0: 5,6,7,8-Tetrahydrofolate:NADP+ oxidoreductase | H + NADPH + Dihydrofolate -> NADP + Tetrahydrofolate | cytosol | 1.5.1.3 | - | -
rxn04954_c0: 5-methyltetrahydrofolate:NAD+ oxidoreductase | H + NADH + 5-10-Methylenetetrahydrofolate -> NAD + 5-Methyltetrahydrofolate | cytosol | 1.5.1.20 | mmp0981 | -
rxn12649_c0: dihydrofolate reductase | 2 H + 2 NADPH + Folate -> 2 NADP + Tetrahydrofolate | cytosol | 1.5.1.3 | - | -